Arginine and proline metabolism in an organism or community that the file does not name
Subsystem of MegaModel for ASV00239 from 2 GCFs (ModelSEED/ProjectNotebooks), a genome-scale metabolic model of an organism or community that the file does not name. It holds 16 reactions and 17 genes.
The model file names no subsystems; reactions are grouped by the subsystem or pathway that their identifiers have in BiGG, VMH, KEGG or MetaCyc, so a group may be only a fragment of its pathway.

1. acetylornithine transaminase (ACOTA), EC 2.6.1.11
   N(2)-acetyl-L-ornithine + 2-Oxoglutarate <-> 2-acetamido-5-oxopentanoate + L-glutamate  (cytosol)
   Genes: ADH66_RS08555

2. N-acetyl-g-glutamyl-phosphate reductase (AGPR), EC 1.2.1.38
   2-acetamido-5-oxopentanoate + NADP+ + phosphate <-> N-acetyl-L-gamma-glutamyl phosphate(3-) + H+ + NADPH  (cytosol)
   Genes: ADH66_RS08535

3. N-acetylglutamate synthase (ACGS), EC 2.3.1.1
   Acetyl-CoA + L-glutamate -> N-acetyl-L-glutamate(2-) + CoA + H+  (cytosol)
   Genes: ADH66_RS08540

4. acetylglutamate kinase (ACGK), EC 2.7.2.8
   N-acetyl-L-glutamate(2-) + ATP -> N-acetyl-L-gamma-glutamyl phosphate(3-) + ADP  (cytosol)
   Genes: ADH66_RS08550

5. glutamate 5-kinase (GLU5K), EC 2.7.2.11
   ATP + L-glutamate -> ADP + L-Glutamate 5-phosphate  (cytosol)
   Genes: ADH66_RS06475

6. Glutamate-5-semialdehyde dehydrogenase, reversible (G5SDr), EC 1.2.1.41
   L-Glutamate 5-phosphate + H+ + NADPH <-> L-Glutamate 5-semialdehyde + NADP+ + phosphate  (cytosol)
   Genes: ADH66_RS06470

7. L-Glutamate 5-Semialdehyde Dehydratase (Spontaneous) (G5SADs)
   L-Glutamate 5-semialdehyde -> 1-Pyrroline-5-carboxylate + H2O + H+  (cytosol)

8. L-ProlineNADP+ 5-oxidoreductase (P5CRyr), EC 1.5.1.2
   NADP+ + L-proline <-> 1-Pyrroline-5-carboxylate + 2 H+ + NADPH  (cytosol)
   Genes: ADH66_RS06465

9. Carbamoyl-Phosphate Synthase (Glutamine-Hydrolysing) (CBPS), EC 6.3.5.5
   2 ATP + L-glutamine + H2O + Bicarbonate -> 2 ADP + Carbamoyl phosphate + L-glutamate + 2 H+ + phosphate  (cytosol)
   Genes: ADH66_RS13245 and ADH66_RS13250

10. ornithine carbamoyltransferase (OCBT), EC 2.1.3.3
   Ornithine + Carbamoyl phosphate <-> L-citrulline + H+ + phosphate  (cytosol)
   Genes: ADH66_RS08560

11. Argininosuccinate Synthase (ARGSS), EC 6.3.4.5
   L-citrulline + L-aspartate + ATP -> AMP + N(omega)-(L-Arginino)succinate + H+ + Diphosphate  (cytosol)
   Genes: ADH66_RS08520

12. Argininosuccinate Lyase (ARGSL), EC 4.3.2.1
   N(omega)-(L-Arginino)succinate <-> L-arginine + Fumarate  (cytosol)
   Genes: ADH66_RS08530

13. arginine decarboxylase (ARGDC), EC 4.1.1.19
   L-arginine + H+ -> agmatinium(2+) + CO2  (cytosol)
   Genes: ADH66_RS13965

14. L-Erythro-4-Hydroxyglutamate:2-Oxoglutarate Aminotransferase (EHGLAT), EC 2.6.1.1
   erythro-4-hydroxy-L-glutamate(1-) + 2-Oxoglutarate -> 4-hydroxy-2-oxoglutarate(2-) + L-glutamate  (cytosol)
   Genes: ADH66_RS18670 or ADH66_RS15605

15. methylthioadenosine nucleosidase (MTAN), EC 3.2.2.16
   5-Methylthioadenosine + H2O -> 5-Methylthio-D-ribose + Adenine  (cytosol)
   Genes: (ADH66_RS00575 or ADH66_RS02845) and (ADH66_RS00575 or ADH66_RS02845)

16. L-ProlineNAD+ 5-Oxidoreductase (PRO1x), EC 1.5.1.2, 1.5.99.8
   NAD+ + L-proline -> 1-Pyrroline-5-carboxylate + 2 H+ + NADH  (cytosol)
   Genes: ADH66_RS06465

Genes: ADH66_RS08550, ADH66_RS08540, ADH66_RS08555, ADH66_RS08535, ADH66_RS13965, ADH66_RS08530, ADH66_RS08520, ADH66_RS13245, ADH66_RS13250, ADH66_RS18670, ADH66_RS15605, ADH66_RS06470, ADH66_RS06475, ADH66_RS00575, ADH66_RS02845, ADH66_RS08560, ADH66_RS06465